Path2Models BMID000000142273: Tyrosine metabolism
Organism: Escherichia coli (strain ATCC 9637 / CCM 2024 / DSM 1116 / NCIMB 8666 / NRRL B-766 / W)
19 reactions and 21 genes.
The model assigns no subsystems; reactions are grouped by the KEGG pathway of their KEGG reaction, so a group may be only a fragment of its pathway. Arrows are two-way because the pipeline did not curate directions.

1. Succinate-semialdehyde:NADP+ oxidoreductase (MNXR4910_i), EC 1.2.1.16, 1.2.1.79
   2 H(+) + succinate(2-) + NADPH ⇌ 4-oxobutanoate + H2O + NADP(+)  (intracellular)
   Genes: ECW_m2858 or MetaCyc_GJE5_2854_MONOMER

2. 5-carboxymethyl-2-hydroxymuconic-semialdehyde:NADP+ oxidoreductase (MNXR59642_i), EC 1.1.1.312, 1.2.1.45
   H(+) + H(+) + (3E)-5-oxopent-3-ene-1,2,5-tricarboxylate + NADPH ⇌ 5-Carboxymethyl-2-hydroxymuconic semialdehyde + H2O + NADP(+)  (intracellular)
   Genes: ECW_m4712

3. 3,4-Dihydroxyphenylacetate:oxygen 2,3-oxidoreductase (decyclizing) (MNXR56777_i), EC 1.13.11.15
   H(+) + 5-Carboxymethyl-2-hydroxymuconic semialdehyde ⇌ dioxygen + (3,4-dihydroxyphenyl)acetate  (intracellular)
   Genes: ECW_m4711 or MetaCyc_GJE5_4696_MONOMER

4. 4-hydroxyphenylacetate,NADH:oxygen oxidoreductase (3-hydroxylating) (MNXR10295_i), EC 1.14.14.9
   H2O + (3,4-dihydroxyphenyl)acetate + NAD(+) ⇌ H(+) + NADH(2-) + dioxygen + 4-hydroxyphenylacetate  (intracellular)
   Genes: ECW_m4704 or ECW_m4705

5. Succinate-semialdehyde:NAD+ oxidoreductase (MNXR4909_i), EC 1.2.1.16, 1.2.1.24
   2 H(+) + NADH(2-) + succinate(2-) ⇌ 4-oxobutanoate + H2O + NAD(+)  (intracellular)
   Genes: ECW_m2858

6. 3,4-dihydroxyphenylethyleneglycol:NAD+ oxidoreductase (MNXR111_i), EC 1.1.1.1
   3,4-dihydroxyphenylethyleneglycol + NAD(+) ⇌ H(+) + NADH(2-) + 3,4-dihydroxymandelaldehyde  (intracellular)
   Genes: ECW_m0434 or ECW_m1331 or ECW_m1606 or ECW_m3864

7. 3-Hydroxyphenylacetate,NADH:oxygen oxidoreductase (3-hydroxylating) (MNXR15304_i), EC 1.14.14.9
   H2O + (3,4-dihydroxyphenyl)acetate + NAD(+) ⇌ H(+) + NADH(2-) + 3-hydroxyphenylacetate + dioxygen  (intracellular)
   Genes: ECW_m4704 or ECW_m4705

8. 5-carboxymethyl-2-hydroxymuconic-semialdehyde:NAD+ oxidoreductase (MNXR56603_i), EC 1.1.1.312, 1.2.1.45, 1.2.1.60
   2 H(+) + NADH(2-) + (3E)-5-oxopent-3-ene-1,2,5-tricarboxylate ⇌ 5-Carboxymethyl-2-hydroxymuconic semialdehyde + H2O + NAD(+)  (intracellular)
   Genes: ECW_m4712 or MetaCyc_GJE5_4697_MONOMER

9. Tyramine:oxygen oxidoreductase(deaminating)(flavin-containing) (MNXR5174_i), EC 1.4.3.21, 1.4.3.22, 1.4.3.4, 1.4.3.6, 1.4.9.2
   H2O + dioxygen + tyramine ⇌ NH4(+) + hydrogen peroxide + (4-hydroxyphenyl)acetaldehyde  (intracellular)
   Genes: ECW_m1520

10. 4-(2-Aminoethyl)-1,2-benzenediol:oxygen oxidoreductase(deaminating)(flavin-containing) (MNXR222_i), EC 1.4.3.21, 1.4.3.4, 1.4.3.6, 1.4.9.2
   H2O + dopamine + dioxygen ⇌ 3,4-dihydroxyphenylacetaldehyde + NH4(+) + hydrogen peroxide  (intracellular)
   Genes: ECW_m1520

11. L-Tyrosine:oxygen oxidoreductase (deaminating) (MNXR14134_i), EC 1.4.3.2
   H(+) + H2O + dioxygen + L-tyrosine zwitterion ⇌ H(+) + NH4(+) + 3-(4-hydroxyphenyl)pyruvate + hydrogen peroxide  (intracellular)
   Genes: ECW_m2181 or ECW_m4419

12. L-tyrosine:2-oxoglutarate aminotransferase (MNXR32524_i), EC 2.6.1.1, 2.6.1.5, 2.6.1.57, 2.6.1.9
   2-oxoglutarate + L-tyrosine zwitterion ⇌ 3-(4-hydroxyphenyl)pyruvate + L-glutamate  (intracellular)
   Genes: ECW_m2181 or ECW_m4419

13. L-tyrosine:pyruvate aminotransferase (MNXR18726_i), EC 2.6.1.58
   pyruvate + L-tyrosine zwitterion ⇌ 3-(4-hydroxyphenyl)pyruvate + L-alanine zwitterion  (intracellular)
   Genes: ECW_m2181 or ECW_m4419

14. 4-hydroxy-2-oxo-heptandioate succinate semialdehyde-lyase (pyruvate-forming) (MNXR59271_i), EC 4.1.2.-, 4.1.2.n4
   4-oxobutanoate + pyruvate ⇌ 4-hydroxy-2-ketopimelate  (intracellular)
   Genes: ECW_m4708 or MetaCyc_GJE5_4693_MONOMER

15. R04895 (MNXR59732_i), EC 4.2.1.-
   2-oxohept-3-enedioate + H2O ⇌ 4-hydroxy-2-ketopimelate  (intracellular)
   Genes: ECW_m4709 or MetaCyc_GJE5_4694_MONOMER

16. R04131 (MNXR59607_i), EC 4.2.1.-
   H2O + 2-Oxohept-3-enedioate ⇌ 4-hydroxy-2-ketopimelate  (intracellular)
   Genes: ECW_m4709

17. 5-Carboxymethyl-2-hydroxymuconate delta2,delta4-2-oxo,delta3-isomerase (MNXR41530_i), EC 5.3.3.10
   (3E)-5-oxopent-3-ene-1,2,5-tricarboxylate ⇌ 5-Carboxy-2-oxohept-3-enedioate  (intracellular)
   Genes: ECW_m4710

18. 5-oxopent-3-ene-1,2,5-tricarboxylate carboxy-lyase (MNXR41531_i), EC 4.1.1.68
   H(+) + 5-Carboxy-2-oxohept-3-enedioate ⇌ CO(2) + 2-oxohept-3-enedioate  (intracellular)
   Genes: ECW_m4713

19. R04134 (MNXR41433_i), EC 5.3.3.-
   2-oxohept-3-enedioate ⇌ 2-Oxohept-3-enedioate  (intracellular)
   Genes: ECW_m4713

Genes: ECW_m2858, MetaCyc_GJE5_2854_MONOMER, ECW_m0434, ECW_m1331, ECW_m1606, ECW_m3864, ECW_m4711, MetaCyc_GJE5_4696_MONOMER, ECW_m4704, ECW_m4705, ECW_m4710, ECW_m4713, ECW_m4709, MetaCyc_GJE5_4694_MONOMER, ECW_m4708, MetaCyc_GJE5_4693_MONOMER, ECW_m4712, MetaCyc_GJE5_4697_MONOMER, ECW_m1520, ECW_m2181, ECW_m4419